Glycine, serine and threonine metabolism - Vibrio anguillarum M3
KEGG pathway lag00260
Organism: Vibrio anguillarum M3 (Prokaryotes > Bacteria > other Gammaproteobacteria > Vibrio)
Genes are placed on KEGG's reference pathway by orthology. The organism may not use every step.
Only part of this genome's gene assignments is listed here.
Class: Metabolism > Amino acid metabolism

Serine is derived from 3-phospho-D-glycerate, an intermediate of glycolysis, and glycine is derived from serine. Threonine is an essential amino acid, which animals cannot synthesize. In bacteria and plants, threonine is derived from aspartate.

## Threonine biosynthesis, aspartate => homoserine => threonine (module M00018, complete in this genome)
1. L-Aspartate => 4-Phospho-L-aspartate. ATP + L-Aspartate <=> ADP + 4-Phospho-L-aspartate (R00480, EC 2.7.2.4). Catalysed by aspartate kinase: N175_12930, N175_14080, N175_15700; bifunctional aspartokinase / homoserine dehydrogenase 1: thrA (N175_04200); bifunctional aspartokinase / homoserine dehydrogenase 2: metL (N175_02590).
2. 4-Phospho-L-aspartate => L-Aspartate 4-semialdehyde. L-Aspartate 4-semialdehyde + Orthophosphate + NADP+ <=> 4-Phospho-L-aspartate + NADPH + H+ (R02291, EC 1.2.1.11). Catalysed by aspartate-semialdehyde dehydrogenase: N175_05455, N175_05820.
3. L-Aspartate 4-semialdehyde <=> L-Homoserine. L-Homoserine + NAD+ <=> L-Aspartate 4-semialdehyde + NADH + H+ (R01773, EC 1.1.1.3). Catalysed by bifunctional aspartokinase / homoserine dehydrogenase 1: thrA; bifunctional aspartokinase / homoserine dehydrogenase 2: metL. Alternatively: L-Homoserine + NADP+ <=> L-Aspartate 4-semialdehyde + NADPH + H+ (R01775, EC 1.1.1.3). Catalysed by bifunctional aspartokinase / homoserine dehydrogenase 1: thrA; bifunctional aspartokinase / homoserine dehydrogenase 2: metL.
4. L-Homoserine => O-Phospho-L-homoserine. ATP + L-Homoserine <=> ADP + O-Phospho-L-homoserine (R01771, EC 2.7.1.39). Catalysed by homoserine kinase: N175_04205.
5. O-Phospho-L-homoserine => L-Threonine. O-Phospho-L-homoserine + H2O <=> L-Threonine + Orthophosphate (R01466, EC 4.2.3.1). Catalysed by threonine synthase: N175_04210.

## Ectoine biosynthesis, aspartate => ectoine (module M00033, complete in this genome)
1. L-Aspartate => 4-Phospho-L-aspartate. Reaction R00480 (N175_12930, N175_14080, N175_15700, thrA, metL), as in step 1 of module M00018.
2. 4-Phospho-L-aspartate => L-Aspartate 4-semialdehyde. Reaction R02291 (N175_05455, N175_05820), as in step 2 of module M00018.
3. L-Aspartate 4-semialdehyde => L-2,4-Diaminobutanoate. L-Glutamate + L-Aspartate 4-semialdehyde <=> 2-Oxoglutarate + L-2,4-Diaminobutanoate (R06977, EC 2.6.1.76). Catalysed by diaminobutyrate-2-oxoglutarate transaminase: N175_09075.
4. L-2,4-Diaminobutanoate => N(gamma)-Acetyldiaminobutyrate. L-2,4-Diaminobutanoate + Acetyl-CoA <=> N(gamma)-Acetyldiaminobutyrate + CoA (R06978, EC 2.3.1.178). Catalysed by L-2,4-diaminobutyric acid acetyltransferase: N175_15715.
5. N(gamma)-Acetyldiaminobutyrate => Ectoine. Reaction R06979.

## Serine biosynthesis, glycerate-3P => serine (module M00020, complete in this genome)
1. 3-Phospho-D-glycerate <=> 3-Phosphonooxypyruvate. 3-Phospho-D-glycerate + NAD+ <=> 3-Phosphonooxypyruvate + NADH + H+ (R01513, EC 1.1.1.95). Catalysed by D-3-phosphoglycerate dehydrogenase / 2-oxoglutarate reductase: N175_03665.
2. 3-Phosphonooxypyruvate <=> O-Phospho-L-serine. O-Phospho-L-serine + 2-Oxoglutarate <=> 3-Phosphonooxypyruvate + L-Glutamate (R04173, EC 2.6.1.52). Catalysed by phosphoserine aminotransferase: N175_09575.
3. O-Phospho-L-serine => L-Serine. O-Phospho-L-serine + H2O <=> L-Serine + Orthophosphate (R00582, EC 3.1.3.3). Catalysed by phosphoserine phosphatase: N175_04295.

## Glycine cleavage system (module M00621, complete in this genome)
1. Glycine + Lipoylprotein <=> [Protein]-S8-aminomethyldihydrolipoyllysine + CO2 (R03425, EC 1.4.4.2). Catalysed by glycine cleavage system P protein (glycine dehydrogenase): N175_18300.
2. [Protein]-S8-aminomethyldihydrolipoyllysine + Tetrahydrofolate <=> Dihydrolipoylprotein + 5,10-Methylenetetrahydrofolate + Ammonia (R04125, EC 2.1.2.10). Catalysed by glycine cleavage system T protein (aminomethyltransferase): gcvT (N175_18320).
3. Dihydrolipoylprotein => Lipoylprotein. Dihydrolipoylprotein + NAD+ <=> Lipoylprotein + NADH + H+ (R03815, EC 1.8.1.4). Catalysed by dihydrolipoyl dehydrogenase: N175_02790, N175_12720.
4. From the substrate of step 2: Glycine + Tetrahydrofolate => Ammonia + 5,10-Methylenetetrahydrofolate. Glycine + Tetrahydrofolate + NAD+ <=> 5,10-Methylenetetrahydrofolate + Ammonia + CO2 + NADH + H+ (R01221, EC 1.4.1.27). Catalysed by glycine cleavage system P protein (glycine dehydrogenase): N175_18300; dihydrolipoyl dehydrogenase: N175_02790, N175_12720; glycine cleavage system T protein (aminomethyltransferase): gcvT; glycine cleavage system H protein: N175_18305.

## Further reactions
  Glycine <=> L-Serine. 5,10-Methylenetetrahydrofolate + Glycine + H2O <=> Tetrahydrofolate + L-Serine (R00945, EC 2.1.2.1). Catalysed by glycine hydroxymethyltransferase: N175_10875, N175_18310.
  L-Serine => Pyruvate. L-Serine <=> Pyruvate + Ammonia (R00220, EC 4.3.1.17). Catalysed by L-serine dehydratase: N175_07815, N175_10040.
  L-2,4-Diaminobutanoate => 1,3-Diaminopropane. L-2,4-Diaminobutanoate <=> 1,3-Diaminopropane + CO2 (R07650, EC 4.1.1.86). Catalysed by L-2,4-diaminobutyrate decarboxylase: N175_15640.
  Glycine <=> Glyoxylate. Glycine + 2-Oxoglutarate <=> Glyoxylate + L-Glutamate (R00372, EC 2.6.1.44). Catalysed by alanine-glyoxylate transaminase / serine-glyoxylate transaminase / serine-pyruvate transaminase: N175_14075.
  L-Threonine => L-2-Amino-3-oxobutanoic acid. L-Threonine + NAD+ <=> L-2-Amino-3-oxobutanoic acid + NADH + H+ (R01465, EC 1.1.1.103). Catalysed by threonine 3-dehydrogenase: tdh (N175_15860).
  L-Serine <=> Hydroxypyruvate. L-Serine + Pyruvate <=> Hydroxypyruvate + L-Alanine (R00585, EC 2.6.1.51). Catalysed by alanine-glyoxylate transaminase / serine-glyoxylate transaminase / serine-pyruvate transaminase: N175_14075.
  L-Serine <=> Glycine. L-Serine + Glyoxylate <=> Hydroxypyruvate + Glycine (R00588, EC 2.6.1.45). Catalysed by alanine-glyoxylate transaminase / serine-glyoxylate transaminase / serine-pyruvate transaminase: N175_14075.
  L-Serine <=> D-Serine (R00589, EC 5.1.1.10). Catalysed by amino-acid racemase: N175_07880.
  L-Serine => Phosphatidylserine. CDP-diacylglycerol + L-Serine <=> CMP + Phosphatidylserine (R01800, EC 2.7.8.8). Catalysed by CDP-diacylglycerol---serine O-phosphatidyltransferase: pssA (N175_14470).
  L-Serine => L-Tryptophan. L-Serine + Indoleglycerol phosphate <=> L-Tryptophan + D-Glyceraldehyde 3-phosphate + H2O (R02722, EC 4.2.1.20). Catalysed by tryptophan synthase alpha chain: N175_09770; tryptophan synthase beta chain: N175_09765.
  D-Glycerate <=> Hydroxypyruvate. D-Glycerate + NAD+ <=> Hydroxypyruvate + NADH + H+ (R01388, EC 1.1.1.29). Catalysed by glycerate dehydrogenase: N175_03490.
  D-Glycerate => 2-Phospho-D-glycerate. D-Glycerate + ATP <=> 2-Phospho-D-glycerate + ADP (R08572, EC 2.7.1.165). Catalysed by glycerate 2-kinase: N175_12625.
  2-Phospho-D-glycerate <=> 3-Phospho-D-glycerate (R01518, EC 5.4.2.12). Catalysed by 2,3-bisphosphoglycerate-independent phosphoglycerate mutase: N175_14350.

## Modules complete in this genome
  Serine biosynthesis, glycerate-3P => serine (M00020)
  Ectoine biosynthesis, aspartate => ectoine (M00033)
  Threonine biosynthesis, aspartate => homoserine => threonine (M00018)
  Glycine cleavage system (M00621)
